Pathway: Galactose metabolism - Rhizobium leguminosarum bv. trifolii WSM1325
KEGG pathway rlg00052
Organism: Rhizobium leguminosarum bv. trifolii WSM1325 (Prokaryotes > Bacteria > Alphaproteobacteria > Rhizobium)
Genes are placed on KEGG's reference pathway by orthology. The organism may not use every step.
Class: Metabolism > Carbohydrate metabolism

Galactonate degradation, De Ley-Doudoroff pathway, galactonate => glycerate-3P (module M00552, complete in this genome):
Step 1: D-Galactonate => 2-Dehydro-3-deoxy-D-galactonate. D-Galactonate <=> 2-Dehydro-3-deoxy-D-galactonate + H2O (R03033, EC 4.2.1.6). Catalysed by galactonate dehydratase: Rleg_4867, Rleg_3767, Rleg_4861, Rleg_5182.
Step 2: 2-Dehydro-3-deoxy-D-galactonate => 2-Dehydro-3-deoxy-6-phospho-D-galactonate. ATP + 2-Dehydro-3-deoxy-D-galactonate <=> ADP + 2-Dehydro-3-deoxy-6-phospho-D-galactonate (R03387, EC 2.7.1.58). Catalysed by 2-dehydro-3-deoxygalactonokinase: Rleg_0545.
Step 3: 2-Dehydro-3-deoxy-6-phospho-D-galactonate => D-Glyceraldehyde 3-phosphate. 2-Dehydro-3-deoxy-6-phospho-D-galactonate <=> Pyruvate + D-Glyceraldehyde 3-phosphate (R01064, EC 4.1.2.21). Catalysed by 2-dehydro-3-deoxyphosphogalactonate aldolase: Rleg_0544.
Step 4: D-Glyceraldehyde 3-phosphate => 3-Phospho-D-glyceroyl phosphate. D-Glyceraldehyde 3-phosphate + Orthophosphate + NAD+ <=> 3-Phospho-D-glyceroyl phosphate + NADH + H+ (R01061, EC 1.2.1.12). Catalysed by glyceraldehyde 3-phosphate dehydrogenase (phosphorylating): Rleg_3533.
Step 5: 3-Phospho-D-glyceroyl phosphate => 3-Phospho-D-glycerate. ATP + 3-Phospho-D-glycerate <=> ADP + 3-Phospho-D-glyceroyl phosphate (R01512, EC 2.7.2.3). Catalysed by phosphoglycerate kinase: Rleg_3538.

UDP-Galf biosynthesis, UDP-Glc => UDP-Galf (module M01004, complete in this genome):
Step 1: UDP-glucose <=> UDP-alpha-D-galactose (R00291, EC 5.1.3.2). Catalysed by UDP-glucose 4-epimerase: Rleg_0255, Rleg_4187, Rleg_0448, Rleg_3528, Rleg_6220, Rleg_5685.
Step 2: UDP-alpha-D-galactose <=> UDP-alpha-D-galactofuranose (R00505, EC 5.4.99.9). Catalysed by UDP-galactopyranose mutase: Rleg_5610.

Further reactions:
D-Galactose <=> alpha-D-Galactose (R10619, EC 5.1.3.3). Catalysed by aldose 1-epimerase: Rleg_4133, Rleg_6249, Rleg_3762.
D-Tagatose <=> D-Tagatose 6-phosphate. ATP + D-Tagatose <=> ADP + D-Tagatose 6-phosphate (R02927, EC 2.7.1.101). Catalysed by tagatose kinase: Rleg_0290.
D-Tagatose 1,6-bisphosphate <=> Glycerone phosphate + D-Glyceraldehyde 3-phosphate (R01069, EC 4.1.2.40). Catalysed by D-tagatose-1,6-bisphosphate aldolase subunit GatZ/KbaZ: Rleg_5361.
D-Tagatose 6-phosphate <=> D-Fructose 6-phosphate (R11623, EC 5.1.3.40). Catalysed by D-tagatose 6-phosphate 4-epimerase: Rleg_0291.
D-Galactose => D-Galactono-1,4-lactone. D-Galactose + NAD+ <=> D-Galactono-1,4-lactone + NADH + H+ (R01094, EC 1.1.1.48). Catalysed by D-galactose 1-dehydrogenase: Rleg_1217; galactose dehydrogenase: Rleg_0546.
D-Galactose => D-Galactono-1,4-lactone. D-Galactose + NADP+ <=> D-Galactono-1,4-lactone + NADPH + H+ (R01097, EC 1.1.1.120, 1.1.1.48). Catalysed by D-galactose 1-dehydrogenase: Rleg_1217; galactose dehydrogenase: Rleg_0546.
Lactose => alpha-D-Glucose + D-Galactose. Lactose + H2O <=> alpha-D-Glucose + D-Galactose (R01678, EC 3.2.1.23). Catalysed by beta-galactosidase: Rleg_3380, Rleg_3782.
alpha-D-Glucose <=> alpha-D-Glucose 6-phosphate. ATP + alpha-D-Glucose <=> ADP + alpha-D-Glucose 6-phosphate (R01786, EC 2.7.1.2). Catalysed by glucokinase: Rleg_4443; glucokinase: Rleg_5226.
Galactan => D-Galactose. Galactan + H2O <=> D-Galactose + Galactan (R01105, EC 3.2.1.23). Catalysed by beta-galactosidase: Rleg_3380, Rleg_3782; beta-galactosidase: Rleg_2648.
alpha-D-Galactosyl-(1->3)-1D-myo-inositol <=> D-Galactose + myo-Inositol. alpha-D-Galactosyl-(1->3)-1D-myo-inositol + H2O <=> myo-Inositol + D-Galactose (R01194, EC 3.2.1.22). Catalysed by alpha-galactosidase: Rleg_6873, Rleg_6878, Rleg_5368.
Raffinose => Sucrose. Raffinose + H2O <=> D-Galactose + Sucrose (R01103, EC 3.2.1.22). Catalysed by alpha-galactosidase: Rleg_6873, Rleg_6878, Rleg_5368.
Sucrose => D-Glucose + D-Fructose. Sucrose + H2O <=> D-Fructose + D-Glucose (R00801, EC 3.2.1.20, 3.2.1.26). Catalysed by alpha-glucosidase: Rleg_0390, Rleg_3102; beta-fructofuranosidase: Rleg_4874, Rleg_4712.
Raffinose => Melibiose. Raffinose + H2O <=> Melibiose + D-Fructose (R02410, EC 3.2.1.26). Catalysed by beta-fructofuranosidase: Rleg_4874, Rleg_4712.
Melibiose => D-Galactose + D-Glucose. Melibiose + H2O <=> D-Galactose + D-Glucose (R01101, EC 3.2.1.22). Catalysed by alpha-galactosidase: Rleg_6873, Rleg_6878, Rleg_5368.
Stachyose => D-Galactose + Raffinose. Stachyose + H2O <=> Raffinose + D-Galactose (R03634, EC 3.2.1.22). Catalysed by alpha-galactosidase: Rleg_6873, Rleg_6878, Rleg_5368.
Stachyose => D-Gal alpha 1->6D-Gal alpha 1->6D-Glucose. Stachyose + H2O <=> D-Gal alpha 1->6D-Gal alpha 1->6D-Glucose + D-Fructose (R03635, EC 3.2.1.26). Catalysed by beta-fructofuranosidase: Rleg_4874, Rleg_4712.
D-Gal alpha 1->6D-Gal alpha 1->6D-Glucose => Melibiose + D-Galactose. D-Gal alpha 1->6D-Gal alpha 1->6D-Glucose + H2O <=> D-Galactose + Melibiose (R05549, EC 3.2.1.22). Catalysed by alpha-galactosidase: Rleg_6873, Rleg_6878, Rleg_5368.
D-Glucose 1-phosphate <=> UDP-glucose. UTP + D-Glucose 1-phosphate <=> Diphosphate + UDP-glucose (R00289, EC 2.7.7.9). Catalysed by UTP--glucose-1-phosphate uridylyltransferase: Rleg_3611.
D-Glucose 1-phosphate <=> alpha-D-Glucose 6-phosphate (R00959, EC 5.4.2.2). Catalysed by phosphoglucomutase: Rleg_3653.
3-beta-D-Galactosyl-sn-glycerol <=> Glycerol + D-Galactose. 3-beta-D-Galactosyl-sn-glycerol + H2O <=> D-Galactose + Glycerol (R01104, EC 3.2.1.22). Catalysed by alpha-galactosidase: Rleg_6873, Rleg_6878, Rleg_5368.
Epimelibiose <=> D-Mannose + D-Galactose. Epimelibiose + H2O <=> D-Mannose + D-Galactose (R01329, EC 3.2.1.22). Catalysed by alpha-galactosidase: Rleg_6873, Rleg_6878, Rleg_5368.
Melibiitol <=> D-Sorbitol + D-Galactose. Melibiitol + H2O <=> D-Sorbitol + D-Galactose (R02926, EC 3.2.1.22). Catalysed by alpha-galactosidase: Rleg_6873, Rleg_6878, Rleg_5368.

Modules complete in this genome:
Galactonate degradation, De Ley-Doudoroff pathway, galactonate => glycerate-3P (M00552)
UDP-Galf biosynthesis, UDP-Glc => UDP-Galf (M01004)
